One subsystem of AGORA2 Helicobacter pylori Hp M2, a genome-scale metabolic model of Helicobacter pylori Hp M2, version 2.01: 15 reactions and 17 genes.
Reactions are grouped by the subsystem they have in other AGORA2 strains.

- O-Acetyl-L-serine + Pyrazole <-> Acetate + beta-Pyrazol-1-ylalanine + H+ in the cytoplasm. O3-acetyl-L-serine:pyrazole 1-(2-amino-2-carboxyethyl)transferase, encoded by WP_000858415.1.
- L-2-amino-3-oxobutanoic acid + H+ -> ammonioacetone + CO2 in the cytoplasm. L-2-amino-3-oxobutanoate decarboxylation (spontaneous) (EC 1.1.1.381), encoded by AYS02_RS03825 or WP_000690602.1. MetaNetX MNXR68366.
- L-aspartate + ATP -> 4-Phospho-L-aspartate + ADP in the cytoplasm. aspartate kinase, irreversible, encoded by 992118.3.1319.peg.
- L-Aspartate 4-semialdehyde + NADP+ + phosphate <-> 4-Phospho-L-aspartate + H+ + NADPH in the cytoplasm. aspartate-semialdehyde dehydrogenase (EC 1.2.1.11), encoded by 992118.3.1281_2.peg. MetaNetX MNXR832.
- Choline + NAD+ -> betaine aldehyde + H+ + NADH in the cytoplasm. choline dehydrogenase (EC 1.1.1.-, 1.1.1.1), encoded by AYS02_RS02625 or AYS02_RS07180. Rhea 33054; KEGG R08557; MetaNetX MNXR96697.
- L-homoserine + NAD+ <-> L-Aspartate 4-semialdehyde + H+ + NADH in the cytoplasm. homoserine dehydrogenase (NADH) (EC 1.1.1.3), encoded by 992118.3.985.peg. MetaNetX MNXR3044.
- L-homoserine + NADP+ <-> L-Aspartate 4-semialdehyde + H+ + NADPH in the cytoplasm. homoserine dehydrogenase (NADPH) (EC 1.1.1.3), encoded by 992118.3.985.peg. MetaNetX MNXR3045.
- ATP + L-homoserine -> ADP + H+ + O-phosphonato-L-homoserine(2-) in the cytoplasm. homoserine kinase (EC 2.7.1.39), encoded by 992118.3.468_6.peg. Rhea 13988; KEGG R01771; MetaNetX MNXR100737.
- H2O + O-phosphonato-L-homoserine(2-) -> phosphate + L-threonine in the cytoplasm. Threonine Synthase (EC 4.2.3.1), encoded by 992118.3.175.peg. KEGG R01466; MetaNetX MNXR104846.
- H2O + H+ + O-Carbamoyl-L-serine <-> CO2 + 2 Ammonium + Pyruvate in the cytoplasm. O-carbamoyl-L-serine ammonia-lyase (decarboxylating; pyruvate-forming), encoded by WP_000146041.1.
- 3-Phospho-D-glycerate + NAD+ <-> 3-phosphonatooxypyruvate(3-) + H+ + NADH in the cytoplasm. 3-Phospho-D-glycerateNAD+ 2-oxidoreductase (EC 1.1.1.95), encoded by 992118.3.173.peg or 992118.3.600.peg. MetaNetX MNXR4184.
- 3-phosphonatooxypyruvate(3-) + L-glutamate -> 2-Oxoglutarate + O-Phospho-L-serine in the cytoplasm. Phosphoserine Transaminase (EC 2.6.1.52), encoded by 992118.3.891_2.peg. Rhea 14332; KEGG R04173; MetaNetX MNXR103225.
- H2O + O-Phospho-L-serine -> phosphate + L-serine in the cytoplasm. Phosphoserine Phosphatase (L-Serine) (EC 3.1.3.3), encoded by 992118.3.807_4.peg. Rhea 21211; KEGG R00582; MetaNetX MNXR103260.
- Hydrogen sulfide + L-serine -> L-cysteine + H2O in the cytoplasm. L-Serine hydro-lyase (adding homocysteine), encoded by AYS02_RS00835. MetaNetX MNXR35532.
- L-serine + 5,6,7,8-Tetrahydrofolate <-> Glycine + H2O + 5,10-Methylenetetrahydrofolate in the cytoplasm. Glycine Hydroxymethyltransferase, Reversible (EC 2.1.2.1), encoded by 992118.3.256.peg. Rhea 15484; KEGG R00945; MetaNetX MNXR100142.

Subsystem: Glycine, serine, alanine, and threonine metabolism